# Biosynthesis of amino acids - Sphaerotilus sulfidivorans
KEGG pathway snn01230
Organism: Sphaerotilus sulfidivorans (Prokaryotes > Bacteria > Betaproteobacteria > Sphaerotilus)
The steps and any description are KEGG's general ones. This genome's genes are matched to them by orthology.
Class: Pathway map

This map presents a modular architecture of the biosynthesis pathways of twenty amino acids, which may be viewed as consisting of the core part and its extensions. The core part is the KEGG module for conversion of three-carbon compounds from glyceraldehyde-3P to pyruvate, together with the pathways around serine and glycine. This KEGG module is the most conserved one in the KEGG MODULE database and is found in almost all the completely sequenced genomes. The extensions are the pathways containing the reaction modules RM001, RM033, RM032, and RM002 for biosynthesis of branched-chain amino acids (left) and basic amino acids (bottom), and the pathways for biosynthesis of histidine and aromatic amino acids (top right). It is interesting to note that the so-called essential amino acids that cannot be synthesized in human and other organisms generally appear in these extensions. Furthermore, the bottom extension of basic amino acids appears to be most divergent containing multiple pathways for lysine biosynthesis and multiple gene sets for arginine biosynthesis.

Valine/isoleucine biosynthesis, pyruvate => valine / 2-oxobutanoate => isoleucine (module M00019, complete in this genome):
(1) Pyruvate => (S)-2-Acetolactate. (S)-2-Acetolactate + CO2 <=> 2 Pyruvate (R00226, EC 2.2.1.6). Catalysed by acetolactate synthase I/II/III large subunit: EWH46_06645; acetolactate synthase I/III small subunit: ilvN (EWH46_06650).
(2) (S)-2-Acetolactate <=> 3-Hydroxy-3-methyl-2-oxobutanoic acid (R05071, EC 1.1.1.86). Catalysed by ketol-acid reductoisomerase: ilvC (EWH46_06655).
(3) 3-Hydroxy-3-methyl-2-oxobutanoic acid => (R)-2,3-Dihydroxy-3-methylbutanoate. (R)-2,3-Dihydroxy-3-methylbutanoate + NADP+ <=> 3-Hydroxy-3-methyl-2-oxobutanoic acid + NADPH + H+ (R04440, EC 1.1.1.86). Catalysed by ketol-acid reductoisomerase: ilvC.
  Alternative to steps 2-3: (S)-2-Acetolactate => (R)-2,3-Dihydroxy-3-methylbutanoate. (R)-2,3-Dihydroxy-3-methylbutanoate + NADP+ <=> (S)-2-Acetolactate + NADPH + H+ (R04439, EC 1.1.1.86). Catalysed by ketol-acid reductoisomerase: ilvC.
(4) (R)-2,3-Dihydroxy-3-methylbutanoate => 3-Methyl-2-oxobutanoic acid. (R)-2,3-Dihydroxy-3-methylbutanoate <=> 3-Methyl-2-oxobutanoic acid + H2O (R04441, EC 4.2.1.9). Catalysed by dihydroxy-acid dehydratase: EWH46_19835.
(5) 3-Methyl-2-oxobutanoic acid <=> L-Valine. L-Valine + 2-Oxoglutarate <=> 3-Methyl-2-oxobutanoic acid + L-Glutamate (R01214, EC 2.6.1.42). Catalysed by branched-chain amino acid aminotransferase: EWH46_12590.
(6) New starting compound: 2-Oxobutanoate => (S)-2-Aceto-2-hydroxybutanoate. Pyruvate + 2-Oxobutanoate <=> (S)-2-Aceto-2-hydroxybutanoate + CO2 (R08648, EC 2.2.1.6). Catalysed by acetolactate synthase I/II/III large subunit: EWH46_06645; acetolactate synthase I/III small subunit: ilvN.
(7) (S)-2-Aceto-2-hydroxybutanoate <=> (R)-3-Hydroxy-3-methyl-2-oxopentanoate (R05069, EC 1.1.1.86). Catalysed by ketol-acid reductoisomerase: ilvC.
(8) (R)-3-Hydroxy-3-methyl-2-oxopentanoate => (R)-2,3-Dihydroxy-3-methylpentanoate. (R)-2,3-Dihydroxy-3-methylpentanoate + NADP+ <=> (R)-3-Hydroxy-3-methyl-2-oxopentanoate + NADPH + H+ (R05068, EC 1.1.1.86). Catalysed by ketol-acid reductoisomerase: ilvC.
(9) (R)-2,3-Dihydroxy-3-methylpentanoate => (S)-3-Methyl-2-oxopentanoic acid. (R)-2,3-Dihydroxy-3-methylpentanoate <=> (S)-3-Methyl-2-oxopentanoic acid + H2O (R05070, EC 4.2.1.9). Catalysed by dihydroxy-acid dehydratase: EWH46_19835.
(10) (S)-3-Methyl-2-oxopentanoic acid <=> L-Isoleucine. L-Isoleucine + 2-Oxoglutarate <=> (S)-3-Methyl-2-oxopentanoic acid + L-Glutamate (R02199, EC 2.6.1.42). Catalysed by branched-chain amino acid aminotransferase: EWH46_12590.

Lysine biosynthesis, succinyl-DAP pathway, aspartate => lysine (module M00016, complete in this genome):
(1) L-Aspartate => 4-Phospho-L-aspartate. ATP + L-Aspartate <=> ADP + 4-Phospho-L-aspartate (R00480, EC 2.7.2.4). Catalysed by aspartate kinase: EWH46_05835.
(2) 4-Phospho-L-aspartate => L-Aspartate 4-semialdehyde. L-Aspartate 4-semialdehyde + Orthophosphate + NADP+ <=> 4-Phospho-L-aspartate + NADPH + H+ (R02291, EC 1.2.1.11). Catalysed by aspartate-semialdehyde dehydrogenase: asd (EWH46_05870).
(3) L-Aspartate 4-semialdehyde => (2S,4S)-4-Hydroxy-2,3,4,5-tetrahydrodipicolinate. L-Aspartate 4-semialdehyde + Pyruvate <=> (2S,4S)-4-Hydroxy-2,3,4,5-tetrahydrodipicolinate + H2O (R10147, EC 4.3.3.7). Catalysed by 4-hydroxy-tetrahydrodipicolinate synthase: EWH46_07865, EWH46_17535.
(4) (2S,4S)-4-Hydroxy-2,3,4,5-tetrahydrodipicolinate => 2,3,4,5-Tetrahydrodipicolinate. 2,3,4,5-Tetrahydrodipicolinate + NAD+ + H2O <=> (2S,4S)-4-Hydroxy-2,3,4,5-tetrahydrodipicolinate + NADH + H+ (R04198, EC 1.17.1.8). Catalysed by 4-hydroxy-tetrahydrodipicolinate reductase: EWH46_16355. Alternatively: 2,3,4,5-Tetrahydrodipicolinate + NADP+ + H2O <=> (2S,4S)-4-Hydroxy-2,3,4,5-tetrahydrodipicolinate + NADPH + H+ (R04199, EC 1.17.1.8). Catalysed by 4-hydroxy-tetrahydrodipicolinate reductase: EWH46_16355.
(5) 2,3,4,5-Tetrahydrodipicolinate => N-Succinyl-2-L-amino-6-oxoheptanedioate. Succinyl-CoA + 2,3,4,5-Tetrahydrodipicolinate + H2O <=> CoA + N-Succinyl-2-L-amino-6-oxoheptanedioate (R04365, EC 2.3.1.117). Catalysed by 2,3,4,5-tetrahydropyridine-2,6-dicarboxylate N-succinyltransferase: dapD (EWH46_10195).
(6) N-Succinyl-2-L-amino-6-oxoheptanedioate => N-Succinyl-LL-2,6-diaminoheptanedioate. N-Succinyl-LL-2,6-diaminoheptanedioate + 2-Oxoglutarate <=> N-Succinyl-2-L-amino-6-oxoheptanedioate + L-Glutamate (R04475, EC 2.6.1.17). Catalysed by acetylornithine/N-succinyldiaminopimelate aminotransferase: EWH46_12985; N-succinyldiaminopimelate aminotransferase: EWH46_10190.
(7) N-Succinyl-LL-2,6-diaminoheptanedioate => LL-2,6-Diaminoheptanedioate. N-Succinyl-LL-2,6-diaminoheptanedioate + H2O <=> Succinate + LL-2,6-Diaminoheptanedioate (R02734, EC 3.5.1.18). Catalysed by succinyl-diaminopimelate desuccinylase: EWH46_09820, EWH46_10205.
(8) LL-2,6-Diaminoheptanedioate <=> meso-2,6-Diaminoheptanedioate (R02735, EC 5.1.1.7). Catalysed by diaminopimelate epimerase: EWH46_17310.
(9) meso-2,6-Diaminoheptanedioate => L-Lysine. meso-2,6-Diaminoheptanedioate <=> L-Lysine + CO2 (R00451, EC 4.1.1.20). Catalysed by diaminopimelate decarboxylase: EWH46_14380.

Shikimate pathway, phosphoenolpyruvate + erythrose-4P => chorismate (module M00022, complete in this genome):
(1) Phosphoenolpyruvate + D-Erythrose 4-phosphate => 2-Dehydro-3-deoxy-D-arabino-heptonate 7-phosphate. Phosphoenolpyruvate + D-Erythrose 4-phosphate + H2O <=> 2-Dehydro-3-deoxy-D-arabino-heptonate 7-phosphate + Orthophosphate (R01826, EC 2.5.1.54). Catalysed by 3-deoxy-7-phosphoheptulonate synthase: EWH46_12820, EWH46_17620.
(2) 2-Dehydro-3-deoxy-D-arabino-heptonate 7-phosphate => 3-Dehydroquinate. 2-Dehydro-3-deoxy-D-arabino-heptonate 7-phosphate <=> 3-Dehydroquinate + Orthophosphate (R03083, EC 4.2.3.4). Catalysed by 3-dehydroquinate synthase: EWH46_13795.
(3) 3-Dehydroquinate => 3-Dehydroshikimate. 3-Dehydroquinate <=> 3-Dehydroshikimate + H2O (R03084, EC 4.2.1.10). Catalysed by 3-dehydroquinate dehydratase II: aroQ (EWH46_19155).
(4) 3-Dehydroshikimate => Shikimate. Shikimate + NADP+ <=> 3-Dehydroshikimate + NADPH + H+ (R02413, EC 1.1.1.25). Catalysed by shikimate dehydrogenase: EWH46_01420.
(5) Shikimate => Shikimate 3-phosphate. ATP + Shikimate <=> ADP + Shikimate 3-phosphate (R02412, EC 2.7.1.71). Catalysed by shikimate kinase: EWH46_13800.
(6) Shikimate 3-phosphate => 5-O-(1-Carboxyvinyl)-3-phosphoshikimate. Phosphoenolpyruvate + Shikimate 3-phosphate <=> Orthophosphate + 5-O-(1-Carboxyvinyl)-3-phosphoshikimate (R03460, EC 2.5.1.19). Catalysed by 3-phosphoshikimate 1-carboxyvinyltransferase: EWH46_03580.
(7) 5-O-(1-Carboxyvinyl)-3-phosphoshikimate => Chorismate. 5-O-(1-Carboxyvinyl)-3-phosphoshikimate <=> Chorismate + Orthophosphate (R01714, EC 4.2.3.5). Catalysed by chorismate synthase: EWH46_10755.

Histidine biosynthesis, PRPP => histidine (module M00026, complete in this genome):
(1) 5-Phospho-alpha-D-ribose 1-diphosphate => 1-(5-Phospho-D-ribosyl)-ATP. 1-(5-Phospho-D-ribosyl)-ATP + Diphosphate <=> ATP + 5-Phospho-alpha-D-ribose 1-diphosphate (R01071, EC 2.4.2.17). Catalysed by ATP phosphoribosyltransferase: EWH46_12505; ATP phosphoribosyltransferase regulatory subunit: EWH46_06815.
(2) 1-(5-Phospho-D-ribosyl)-ATP => Phosphoribosyl-AMP. 1-(5-Phospho-D-ribosyl)-ATP + H2O <=> Phosphoribosyl-AMP + Diphosphate (R04035, EC 3.6.1.31). Catalysed by phosphoribosyl-ATP pyrophosphohydrolase: EWH46_11510.
(3) Phosphoribosyl-AMP => 5-(5-Phospho-D-ribosylaminoformimino)-1-(5-phosphoribosyl)-imidazole-4-carboxamide. Phosphoribosyl-AMP + H2O <=> 5-(5-Phospho-D-ribosylaminoformimino)-1-(5-phosphoribosyl)-imidazole-4-carboxamide (R04037, EC 3.5.4.19). Catalysed by phosphoribosyl-AMP cyclohydrolase: hisI (EWH46_11505).
(4) 5-(5-Phospho-D-ribosylaminoformimino)-1-(5-phosphoribosyl)-imidazole-4-carboxamide <=> N-(5'-Phospho-D-1'-ribulosylformimino)-5-amino-1-(5''-phospho-D-ribosyl)-4-imidazolecarboxamide (R04640, EC 5.3.1.16). Catalysed by phosphoribosylformimino-5-aminoimidazole carboxamide ribotide isomerase: hisA (EWH46_12480).
(5) N-(5'-Phospho-D-1'-ribulosylformimino)-5-amino-1-(5''-phospho-D-ribosyl)-4-imidazolecarboxamide => D-erythro-1-(Imidazol-4-yl)glycerol 3-phosphate. N-(5'-Phospho-D-1'-ribulosylformimino)-5-amino-1-(5''-phospho-D-ribosyl)-4-imidazolecarboxamide + L-Glutamine <=> D-erythro-1-(Imidazol-4-yl)glycerol 3-phosphate + 1-(5'-Phosphoribosyl)-5-amino-4-imidazolecarboxamide + L-Glutamate (R04558, EC 4.3.2.10). Catalysed by imidazole glycerol-phosphate synthase subunit HisF: hisF (EWH46_12470); imidazole glycerol-phosphate synthase subunit HisH: hisH (EWH46_12485).
(6) D-erythro-1-(Imidazol-4-yl)glycerol 3-phosphate => 3-(Imidazol-4-yl)-2-oxopropyl phosphate. D-erythro-1-(Imidazol-4-yl)glycerol 3-phosphate <=> 3-(Imidazol-4-yl)-2-oxopropyl phosphate + H2O (R03457, EC 4.2.1.19). Catalysed by imidazoleglycerol-phosphate dehydratase: hisB (EWH46_12490).
(7) 3-(Imidazol-4-yl)-2-oxopropyl phosphate => L-Histidinol phosphate. L-Histidinol phosphate + 2-Oxoglutarate <=> 3-(Imidazol-4-yl)-2-oxopropyl phosphate + L-Glutamate (R03243, EC 2.6.1.9). Catalysed by histidinol-phosphate aminotransferase: EWH46_12380, EWH46_12495.
(8) L-Histidinol phosphate => L-Histidinol. Reaction R03013. No gene is listed for this step.
(9) L-Histidinol => L-Histidinal. L-Histidinol + NAD+ <=> L-Histidinal + NADH + H+ (R03012, EC 1.1.1.23). Catalysed by histidinol dehydrogenase: hisD (EWH46_12500).
(10) L-Histidinal => L-Histidine. L-Histidinal + H2O + NAD+ <=> L-Histidine + NADH + H+ (R01163, EC 1.1.1.23). Catalysed by histidinol dehydrogenase: hisD.

Tryptophan biosynthesis, chorismate => tryptophan (module M00023, complete in this genome):
(1) Chorismate => Anthranilate. Chorismate + Ammonia <=> Anthranilate + Pyruvate + H2O (R00985, EC 4.1.3.27). Catalysed by anthranilate synthase component I: EWH46_00820; anthranilate synthase component II: EWH46_00825. Alternatively: Chorismate + L-Glutamine <=> Anthranilate + Pyruvate + L-Glutamate (R00986, EC 4.1.3.27). Catalysed by anthranilate synthase component I: EWH46_00820; anthranilate synthase component II: EWH46_00825.
(2) Anthranilate => N-(5-Phospho-D-ribosyl)anthranilate. N-(5-Phospho-D-ribosyl)anthranilate + Diphosphate <=> Anthranilate + 5-Phospho-alpha-D-ribose 1-diphosphate (R01073, EC 2.4.2.18). Catalysed by anthranilate phosphoribosyltransferase: trpD (EWH46_00830).
(3) N-(5-Phospho-D-ribosyl)anthranilate <=> 1-(2-Carboxyphenylamino)-1-deoxy-D-ribulose 5-phosphate (R03509, EC 5.3.1.24). Catalysed by phosphoribosylanthranilate isomerase: EWH46_05885.
(4) 1-(2-Carboxyphenylamino)-1-deoxy-D-ribulose 5-phosphate => Indoleglycerol phosphate. 1-(2-Carboxyphenylamino)-1-deoxy-D-ribulose 5-phosphate <=> Indoleglycerol phosphate + CO2 + H2O (R03508, EC 4.1.1.48). Catalysed by indole-3-glycerol phosphate synthase: trpC (EWH46_00835).
(5) Indoleglycerol phosphate => L-Tryptophan. L-Serine + Indoleglycerol phosphate <=> L-Tryptophan + D-Glyceraldehyde 3-phosphate + H2O (R02722, EC 4.2.1.20). Catalysed by tryptophan synthase alpha chain: EWH46_05895; tryptophan synthase beta chain: trpB (EWH46_05890).

Glycolysis, core module involving three-carbon compounds (module M00002, complete in this genome):
(1) Glycerone phosphate <=> D-Glyceraldehyde 3-phosphate. D-Glyceraldehyde 3-phosphate <=> Glycerone phosphate (R01015, EC 5.3.1.1). Catalysed by triosephosphate isomerase (TIM): EWH46_10895.
(2) D-Glyceraldehyde 3-phosphate <=> 3-Phospho-D-glyceroyl phosphate. D-Glyceraldehyde 3-phosphate + Orthophosphate + NAD+ <=> 3-Phospho-D-glyceroyl phosphate + NADH + H+ (R01061, EC 1.2.1.12). Catalysed by glyceraldehyde 3-phosphate dehydrogenase (phosphorylating): gap (EWH46_15860).
(3) 3-Phospho-D-glyceroyl phosphate <=> 3-Phospho-D-glycerate. ATP + 3-Phospho-D-glycerate <=> ADP + 3-Phospho-D-glyceroyl phosphate (R01512, EC 2.7.2.3). Catalysed by phosphoglycerate kinase: EWH46_16790.
(4) 3-Phospho-D-glycerate <=> 2-Phospho-D-glycerate. 2-Phospho-D-glycerate <=> 3-Phospho-D-glycerate (R01518, EC 5.4.2.11). Catalysed by 2,3-bisphosphoglycerate-dependent phosphoglycerate mutase: EWH46_02350; 2,3-bisphosphoglycerate-dependent phosphoglycerate mutase: EWH46_01610, EWH46_15190.
(5) 2-Phospho-D-glycerate <=> Phosphoenolpyruvate. 2-Phospho-D-glycerate <=> Phosphoenolpyruvate + H2O (R00658, EC 4.2.1.11). Catalysed by enolase 1/2/3: EWH46_03805.
(6) Phosphoenolpyruvate => Pyruvate. ATP + Pyruvate <=> ADP + Phosphoenolpyruvate (R00200, EC 2.7.1.40). Catalysed by pyruvate kinase: EWH46_15040, pyk (EWH46_16780).

Threonine biosynthesis, aspartate => homoserine => threonine (module M00018, complete in this genome):
(1) L-Aspartate => 4-Phospho-L-aspartate. Reaction R00480 (EWH46_05835), as in step 1 of module M00016.
(2) 4-Phospho-L-aspartate => L-Aspartate 4-semialdehyde. Reaction R02291 (asd), as in step 2 of module M00016.
(3) L-Aspartate 4-semialdehyde => L-Homoserine. L-Homoserine + NAD+ <=> L-Aspartate 4-semialdehyde + NADH + H+ (R01773, EC 1.1.1.3). Catalysed by homoserine dehydrogenase: EWH46_07790. Alternatively: L-Homoserine + NADP+ <=> L-Aspartate 4-semialdehyde + NADPH + H+ (R01775, EC 1.1.1.3). Catalysed by homoserine dehydrogenase: EWH46_07790.
(4) L-Homoserine => O-Phospho-L-homoserine. ATP + L-Homoserine <=> ADP + O-Phospho-L-homoserine (R01771, EC 2.7.1.39). Catalysed by homoserine kinase type II: EWH46_03250.
(5) O-Phospho-L-homoserine => L-Threonine. O-Phospho-L-homoserine + H2O <=> L-Threonine + Orthophosphate (R01466, EC 4.2.3.1). Catalysed by threonine synthase: EWH46_07805.

Ornithine biosynthesis, glutamate => ornithine (module M00028, complete in this genome):
(1) L-Glutamate => N-Acetyl-L-glutamate. Acetyl-CoA + L-Glutamate <=> CoA + N-Acetyl-L-glutamate (R00259, EC 2.3.1.1). Catalysed by glutamate N-acetyltransferase / amino-acid N-acetyltransferase: argJ (EWH46_02375); amino-acid N-acetyltransferase: EWH46_09355.
(2) N-Acetyl-L-glutamate => N-Acetyl-L-glutamate 5-phosphate. ATP + N-Acetyl-L-glutamate <=> ADP + N-Acetyl-L-glutamate 5-phosphate (R02649, EC 2.7.2.8). Catalysed by acetylglutamate kinase: argB (EWH46_14485).
(3) N-Acetyl-L-glutamate 5-phosphate => N-Acetyl-L-glutamate 5-semialdehyde. N-Acetyl-L-glutamate 5-semialdehyde + Orthophosphate + NADP+ <=> N-Acetyl-L-glutamate 5-phosphate + NADPH + H+ (R03443, EC 1.2.1.38). Catalysed by N-acetyl-gamma-glutamyl-phosphate reductase: argC (EWH46_16015).
(4) N-Acetyl-L-glutamate 5-semialdehyde => N-Acetylornithine. N-Acetylornithine + 2-Oxoglutarate <=> N-Acetyl-L-glutamate 5-semialdehyde + L-Glutamate (R02283, EC 2.6.1.11). Catalysed by acetylornithine/N-succinyldiaminopimelate aminotransferase: EWH46_12985.
(5) N-Acetylornithine => L-Ornithine. N-Acetylornithine + L-Glutamate <=> L-Ornithine + N-Acetyl-L-glutamate (R02282, EC 2.3.1.35). Catalysed by glutamate N-acetyltransferase / amino-acid N-acetyltransferase: argJ.

Pentose phosphate pathway, non-oxidative phase, fructose-6P => ribose-5P (module M00007, complete in this genome):
(1) D-Fructose 6-phosphate + D-Glyceraldehyde 3-phosphate <=> D-Erythrose 4-phosphate + D-Xylulose 5-phosphate (R01067, EC 2.2.1.1). Catalysed by transketolase: tkt (EWH46_15290), tkt (EWH46_15865), EWH46_19665, EWH46_19670.
(2) D-Erythrose 4-phosphate + D-Fructose 6-phosphate <=> Sedoheptulose 7-phosphate + D-Glyceraldehyde 3-phosphate. Sedoheptulose 7-phosphate + D-Glyceraldehyde 3-phosphate <=> D-Erythrose 4-phosphate + D-Fructose 6-phosphate (R08575, EC 2.2.1.2). Catalysed by transaldolase: tal (EWH46_13690), EWH46_17415.
(3) Sedoheptulose 7-phosphate + D-Glyceraldehyde 3-phosphate <=> D-Ribose 5-phosphate + D-Xylulose 5-phosphate (R01641, EC 2.2.1.1). Catalysed by transketolase: tkt, EWH46_19665, EWH46_19670.
(4) D-Xylulose 5-phosphate <=> D-Ribulose 5-phosphate. D-Ribulose 5-phosphate <=> D-Xylulose 5-phosphate (R01529, EC 5.1.3.1). Catalysed by ribulose-phosphate 3-epimerase: EWH46_00690.
(5) D-Ribulose 5-phosphate <=> D-Ribose 5-phosphate. D-Ribose 5-phosphate <=> D-Ribulose 5-phosphate (R01056, EC 5.3.1.6). Catalysed by ribose 5-phosphate isomerase A: rpiA (EWH46_03525); ribose 5-phosphate isomerase B: EWH46_19620.

Phenylalanine biosynthesis, chorismate => phenylpyruvate => phenylalanine (module M00024, complete in this genome):
(1) Chorismate <=> Prephenate (R01715, EC 5.4.99.5). Catalysed by chorismate mutase / prephenate dehydratase: pheA (EWH46_03570).
(2) Prephenate => Phenylpyruvate. Prephenate <=> Phenylpyruvate + H2O + CO2 (R01373, EC 4.2.1.51). Catalysed by chorismate mutase / prephenate dehydratase: pheA.
(3) Phenylpyruvate => L-Phenylalanine. L-Phenylalanine + 2-Oxoglutarate <=> Phenylpyruvate + L-Glutamate (R00694, EC 2.6.1.57, 2.6.1.9). Catalysed by histidinol-phosphate aminotransferase: EWH46_12380, EWH46_12495; aromatic-amino-acid transaminase: EWH46_12880, EWH46_13445.

Tyrosine biosynthesis, chorismate => HPP => tyrosine (module M00025, complete in this genome):
(1) Chorismate => Prephenate. Reaction R01715 (pheA), as in step 1 of module M00024.
(2) Prephenate => 3-(4-Hydroxyphenyl)pyruvate. Prephenate + NAD+ <=> 3-(4-Hydroxyphenyl)pyruvate + CO2 + NADH + H+ (R01728, EC 1.3.1.12). Catalysed by prephenate dehydrogenase: EWH46_03575.
(3) 3-(4-Hydroxyphenyl)pyruvate => L-Tyrosine. L-Tyrosine + 2-Oxoglutarate <=> 3-(4-Hydroxyphenyl)pyruvate + L-Glutamate (R00734, EC 2.6.1.57, 2.6.1.9). Catalysed by histidinol-phosphate aminotransferase: EWH46_12380, EWH46_12495; aromatic-amino-acid transaminase: EWH46_12880, EWH46_13445.

Citrate cycle, first carbon oxidation, oxaloacetate => 2-oxoglutarate (module M00010, complete in this genome):
(1) Oxaloacetate + Acetyl-CoA => Citrate. Citrate + CoA <=> Acetyl-CoA + H2O + Oxaloacetate (R00351, EC 2.3.3.1). Catalysed by citrate synthase: EWH46_11400.
(2) Citrate => Isocitrate. Citrate <=> cis-Aconitate + H2O (R01325, EC 4.2.1.3). Catalysed by aconitate hydratase 2 / 2-methylisocitrate dehydratase: acnB (EWH46_11350). Then: Isocitrate <=> cis-Aconitate + H2O (R01900, EC 4.2.1.3). Catalysed by aconitate hydratase 2 / 2-methylisocitrate dehydratase: acnB. Alternatively: Citrate <=> Isocitrate (R01324, EC 4.2.1.3). Catalysed by aconitate hydratase 2 / 2-methylisocitrate dehydratase: acnB.
(3) Isocitrate => 2-Oxoglutarate. Isocitrate + NADP+ <=> Oxalosuccinate + NADPH + H+ (R01899, EC 1.1.1.42). Catalysed by isocitrate dehydrogenase: EWH46_05765, EWH46_19120. Then: Oxalosuccinate <=> 2-Oxoglutarate + CO2 (R00268, EC 1.1.1.42). Catalysed by isocitrate dehydrogenase: EWH46_05765, EWH46_19120. Alternatively: Isocitrate + NADP+ <=> 2-Oxoglutarate + CO2 + NADPH + H+ (R00267, EC 1.1.1.42). Catalysed by isocitrate dehydrogenase: EWH46_05765, EWH46_19120.

Proline biosynthesis, glutamate => proline (module M00015, complete in this genome):
(1) L-Glutamate => L-Glutamyl 5-phosphate. ATP + L-Glutamate <=> ADP + L-Glutamyl 5-phosphate (R00239, EC 2.7.2.11). Catalysed by glutamate 5-kinase: EWH46_04695.
(2) L-Glutamyl 5-phosphate => L-Glutamate 5-semialdehyde. L-Glutamate 5-semialdehyde + Orthophosphate + NADP+ <=> L-Glutamyl 5-phosphate + NADPH + H+ (R03313, EC 1.2.1.41). Catalysed by glutamate-5-semialdehyde dehydrogenase: EWH46_15050.
(3) L-Glutamate 5-semialdehyde => (S)-1-Pyrroline-5-carboxylate. L-Glutamate 5-semialdehyde <=> (S)-1-Pyrroline-5-carboxylate + H2O (R03314). Non-enzymatic.
(4) (S)-1-Pyrroline-5-carboxylate => L-Proline. L-Proline + NADP+ <=> (S)-1-Pyrroline-5-carboxylate + NADPH + H+ (R01251, EC 1.5.1.2). Catalysed by pyrroline-5-carboxylate reductase: EWH46_11840.

Arginine biosynthesis, ornithine => arginine (module M00844, complete in this genome):
(1) Carbamoyl phosphate + L-Ornithine => L-Citrulline. Carbamoyl phosphate + L-Ornithine <=> Orthophosphate + L-Citrulline (R01398, EC 2.1.3.3). Catalysed by ornithine carbamoyltransferase: argF (EWH46_12980).
(2) L-Citrulline + L-Aspartate => N-(L-Arginino)succinate. ATP + L-Citrulline + L-Aspartate <=> AMP + Diphosphate + N-(L-Arginino)succinate (R01954, EC 6.3.4.5). Catalysed by argininosuccinate synthase: argG (EWH46_07760).
(3) N-(L-Arginino)succinate => L-Arginine + Fumarate. N-(L-Arginino)succinate <=> Fumarate + L-Arginine (R01086, EC 4.3.2.1). Catalysed by argininosuccinate lyase: argH (EWH46_11110).

Cysteine biosynthesis, serine => cysteine (module M00021, complete in this genome):
(1) L-Serine => O-Acetyl-L-serine. L-Serine + Acetyl-CoA <=> O-Acetyl-L-serine + CoA (R00586, EC 2.3.1.30). Catalysed by serine O-acetyltransferase: cysE (EWH46_03885), EWH46_11005.
(2) O-Acetyl-L-serine + Hydrogen sulfide => L-Cysteine. O-Acetyl-L-serine + Hydrogen sulfide <=> L-Cysteine + Acetate (R00897, EC 2.5.1.47). Catalysed by cysteine synthase: cysK (EWH46_13760).

Methionine biosynthesis, aspartate => homoserine => methionine (module M00017, partly present):
(1) L-Aspartate => 4-Phospho-L-aspartate. Reaction R00480 (EWH46_05835), as in step 1 of module M00016.
(2) 4-Phospho-L-aspartate => L-Aspartate 4-semialdehyde. Reaction R02291 (asd), as in step 2 of module M00016.
(3) L-Aspartate 4-semialdehyde => L-Homoserine. Reaction R01773 (EWH46_07790), as in step 3 of module M00018. Alternatively: Reaction R01775 (EWH46_07790), as in step 3 of module M00018.
(4) L-Homoserine => O-Succinyl-L-homoserine. Succinyl-CoA + L-Homoserine <=> CoA + O-Succinyl-L-homoserine (R01777, EC 2.3.1.46). Catalysed by homoserine O-acetyltransferase/O-succinyltransferase: EWH46_00300.
(5) O-Succinyl-L-homoserine => L-Cystathionine. Reaction R03260. No gene is listed for this step.
(6) From the product of step 3: L-Homoserine => O-Phospho-L-homoserine. Reaction R01771 (EWH46_03250), as in step 4 of module M00018.
(7) O-Phospho-L-homoserine => L-Cystathionine. Reaction R13363. No gene is listed for this step.
(8) L-Cystathionine => L-Homocysteine. L-Cystathionine + H2O <=> L-Homocysteine + Ammonia + Pyruvate (R01286, EC 4.4.1.13). Catalysed by cysteine-S-conjugate beta-lyase: EWH46_08150.
(9) L-Homocysteine => L-Methionine. 5-Methyltetrahydrofolate + L-Homocysteine <=> Tetrahydrofolate + L-Methionine (R00946, EC 2.1.1.13). Catalysed by 5-methyltetrahydrofolate--homocysteine methyltransferase: metH (EWH46_04705), EWH46_04710.

Isoleucine biosynthesis, pyruvate => 2-oxobutanoate (module M00535, partly present):
(1) Pyruvate => (R)-2-Methylmalate. Reaction R07399. No gene is listed for this step.
(2) (R)-2-Methylmalate => 2-Methylmaleate. (R)-2-Methylmalate <=> 2-Methylmaleate + H2O (R03896, EC 4.2.1.35). Catalysed by 3-isopropylmalate/(R)-2-methylmalate dehydratase large subunit: leuC (EWH46_05855); 3-isopropylmalate/(R)-2-methylmalate dehydratase small subunit: leuD (EWH46_05860).
(3) 2-Methylmaleate => D-erythro-3-Methylmalate. 2-Methylmaleate + H2O <=> D-erythro-3-Methylmalate (R03898, EC 4.2.1.35). Catalysed by 3-isopropylmalate/(R)-2-methylmalate dehydratase large subunit: leuC; 3-isopropylmalate/(R)-2-methylmalate dehydratase small subunit: leuD.
(4) D-erythro-3-Methylmalate => 2-Oxobutanoate. 2-Oxobutanoate + CO2 + NADH + H+ <=> D-erythro-3-Methylmalate + NAD+ (R00994, EC 1.1.1.85). Catalysed by 3-isopropylmalate dehydrogenase: leuB (EWH46_05865).

Serine biosynthesis, glycerate-3P => serine (module M00020, partly present):
(1) 3-Phospho-D-glycerate <=> 3-Phosphonooxypyruvate. 3-Phospho-D-glycerate + NAD+ <=> 3-Phosphonooxypyruvate + NADH + H+ (R01513, EC 1.1.1.95). Catalysed by D-3-phosphoglycerate dehydrogenase / 2-oxoglutarate reductase: EWH46_08670.
(2) 3-Phosphonooxypyruvate <=> O-Phospho-L-serine. O-Phospho-L-serine + 2-Oxoglutarate <=> 3-Phosphonooxypyruvate + L-Glutamate (R04173, EC 2.6.1.52). Catalysed by phosphoserine aminotransferase: serC (EWH46_03565).
(3) O-Phospho-L-serine => L-Serine. Reaction R00582. No gene is listed for this step.

Formaldehyde assimilation, ribulose monophosphate pathway (module M00345, partly present):
(1) D-Ribulose 5-phosphate + Formaldehyde <=> D-arabino-Hex-3-ulose 6-phosphate. Reaction R05338. No gene is listed for this step.
(2) D-arabino-Hex-3-ulose 6-phosphate <=> D-Fructose 6-phosphate. Reaction R05339. No gene is listed for this step.
(3) D-Fructose 6-phosphate <=> D-Fructose 1,6-bisphosphate. ATP + D-Fructose 6-phosphate <=> ADP + D-Fructose 1,6-bisphosphate (R00756, EC 2.7.1.11). Catalysed by ATP-dependent phosphofructokinase / diphosphate-dependent phosphofructokinase: EWH46_01455.
(4) D-Fructose 1,6-bisphosphate <=> D-Glyceraldehyde 3-phosphate. D-Fructose 1,6-bisphosphate <=> Glycerone phosphate + D-Glyceraldehyde 3-phosphate (R01068, EC 4.1.2.13). Catalysed by fructose-bisphosphate aldolase, class II: EWH46_15275, EWH46_16775.

Further reactions:
  L-Threonine => 2-Oxobutanoate. L-Threonine <=> 2-Oxobutanoate + Ammonia (R00996, EC 4.3.1.19). Catalysed by threonine dehydratase: ilvA (EWH46_13885).
  L-Methionine => S-Adenosyl-L-methionine. Orthophosphate + Diphosphate + S-Adenosyl-L-methionine <=> ATP + L-Methionine + H2O (R00177, EC 2.5.1.6). Catalysed by S-adenosylmethionine synthetase: EWH46_17335.
  S-Adenosyl-L-homocysteine => S-Ribosyl-L-homocysteine. S-Adenosyl-L-homocysteine + H2O <=> S-Ribosyl-L-homocysteine + Adenine (R00194, EC 3.2.2.9). Catalysed by adenosylhomocysteine nucleosidase: EWH46_00270.
  L-Arginine => L-Ornithine + Urea. L-Arginine + H2O <=> L-Ornithine + Urea (R00551, EC 3.5.3.1). Catalysed by arginase: rocF (EWH46_07200).
  Prephenate => L-Arogenate. Oxaloacetate + L-Arogenate <=> L-Aspartate + Prephenate (R01731, EC 2.6.1.57). Catalysed by aromatic-amino-acid transaminase: EWH46_12880, EWH46_13445.
  L-Arogenate => L-Phenylalanine. L-Arogenate <=> L-Phenylalanine + H2O + CO2 (R00691, EC 4.2.1.51). Catalysed by chorismate mutase / prephenate dehydratase: pheA.
  D-Ribose 5-phosphate => 5-Phospho-alpha-D-ribose 1-diphosphate. ATP + D-Ribose 5-phosphate <=> AMP + 5-Phospho-alpha-D-ribose 1-diphosphate (R01049, EC 2.7.6.1). Catalysed by ribose-phosphate pyrophosphokinase: EWH46_02465.
  3-Methyl-2-oxobutanoic acid => alpha-Isopropylmalate. alpha-Isopropylmalate + CoA <=> Acetyl-CoA + 3-Methyl-2-oxobutanoic acid + H2O (R01213, EC 2.3.3.13). Catalysed by 2-isopropylmalate synthase: EWH46_06670.
  alpha-Isopropylmalate => (2R,3S)-3-Isopropylmalate. (2R,3S)-3-Isopropylmalate <=> alpha-Isopropylmalate (R10170, EC 4.2.1.33). Catalysed by 3-isopropylmalate/(R)-2-methylmalate dehydratase large subunit: leuC; 3-isopropylmalate/(R)-2-methylmalate dehydratase small subunit: leuD.
  (2R,3S)-3-Isopropylmalate => 4-Methyl-2-oxopentanoate. (2R,3S)-3-Isopropylmalate + NAD+ <=> 4-Methyl-2-oxopentanoate + CO2 + NADH + H+ (R10052, EC 1.1.1.85). Catalysed by 3-isopropylmalate dehydrogenase: leuB.
  L-Glutamate => L-Glutamine. ATP + L-Glutamate + Ammonia <=> ADP + Orthophosphate + L-Glutamine (R00253, EC 6.3.1.2). Catalysed by glutamine synthetase: EWH46_00755, glnA (EWH46_02115), EWH46_09505.
  L-Glutamine => L-Glutamate. 2 L-Glutamate + NADP+ <=> L-Glutamine + 2-Oxoglutarate + NADPH + H+ (R00114, EC 1.4.1.13). Catalysed by glutamate synthase (NADPH) large chain: EWH46_13750; glutamate synthase (NADPH) small chain: EWH46_13745.
  L-Threonine <=> Glycine. L-Threonine <=> Glycine + Acetaldehyde (R00751, EC 4.1.2.48). Catalysed by threonine aldolase: EWH46_10715.
  Glycine <=> L-Serine. 5,10-Methylenetetrahydrofolate + Glycine + H2O <=> Tetrahydrofolate + L-Serine (R00945, EC 2.1.2.1). Catalysed by glycine hydroxymethyltransferase: EWH46_06450, EWH46_19380.
  L-Serine => Pyruvate. L-Serine <=> Pyruvate + Ammonia (R00220, EC 4.3.1.17, 4.3.1.19). Catalysed by L-serine dehydratase: EWH46_17970, EWH46_19470; threonine dehydratase: ilvA.
  L-Ornithine => L-Proline. L-Ornithine <=> L-Proline + Ammonia (R00671, EC 4.3.1.12). Catalysed by ornithine cyclodeaminase: EWH46_17780.
  2-Oxoglutarate <=> L-Glutamate. L-Alanine + 2-Oxoglutarate <=> Pyruvate + L-Glutamate (R00258, EC 2.6.1.2). Catalysed by alanine-synthesizing transaminase: EWH46_07785.
  (S)-1-Pyrroline-5-carboxylate => L-Proline. L-Proline + NAD+ <=> (S)-1-Pyrroline-5-carboxylate + NADH + H+ (R01248, EC 1.5.1.2). Catalysed by pyrroline-5-carboxylate reductase: EWH46_11840.
  O-Phospho-L-serine => L-Cysteine. O-Phospho-L-serine + Hydrogen sulfide <=> L-Cysteine + Orthophosphate (R07274, EC 2.5.1.47). Catalysed by cysteine synthase: cysK.
  O-Acetyl-L-serine => S-Sulfo-L-cysteine. O-Acetyl-L-serine + Thiosulfate <=> S-Sulfo-L-cysteine + Acetate (R03132, EC 2.5.1.144). Catalysed by S-sulfo-L-cysteine synthase (O-acetyl-L-serine-dependent): cysM (EWH46_02980).
  L-Histidinol => L-Histidine. L-Histidinol + 2 NAD+ + H2O <=> L-Histidine + 2 NADH + 2 H+ (R01158, EC 1.1.1.23). Catalysed by histidinol dehydrogenase: hisD.
  L-Leucine <=> 4-Methyl-2-oxopentanoate. L-Leucine + 2-Oxoglutarate <=> 4-Methyl-2-oxopentanoate + L-Glutamate (R01090, EC 2.6.1.42). Catalysed by branched-chain amino acid aminotransferase: EWH46_12590.

Modules complete in this genome:
  Valine/isoleucine biosynthesis, pyruvate => valine / 2-oxobutanoate => isoleucine (M00019)
  Cysteine biosynthesis, serine => cysteine (M00021)
  Shikimate pathway, phosphoenolpyruvate + erythrose-4P => chorismate (M00022)
  Tryptophan biosynthesis, chorismate => tryptophan (M00023)
  Phenylalanine biosynthesis, chorismate => phenylpyruvate => phenylalanine (M00024)
  Tyrosine biosynthesis, chorismate => HPP => tyrosine (M00025)
  Histidine biosynthesis, PRPP => histidine (M00026)
  Ornithine biosynthesis, glutamate => ornithine (M00028)
  Citrate cycle, first carbon oxidation, oxaloacetate => 2-oxoglutarate (M00010)
  Glycolysis, core module involving three-carbon compounds (M00002)
  PRPP biosynthesis, ribose-5P => PRPP (M00005)
  Pentose phosphate pathway, non-oxidative phase, fructose-6P => ribose-5P (M00007)
  Proline biosynthesis, glutamate => proline (M00015)
  Lysine biosynthesis, succinyl-DAP pathway, aspartate => lysine (M00016)
  Threonine biosynthesis, aspartate => homoserine => threonine (M00018)
  Isoleucine biosynthesis, threonine => 2-oxobutanoate => isoleucine (M00570)
  Leucine biosynthesis, 2-oxoisovalerate => 2-oxoisocaproate (M00432)
  Arginine biosynthesis, ornithine => arginine (M00844)
